Aminobenzoate degradation in Lactiplantibacillus plantarum
Subsystem of Lactobacillus plantarum strain Nizo3892 (Tjmoutinho/Lactobacillus), a genome-scale metabolic model of Lactiplantibacillus plantarum. It holds 3 reactions and 2 genes.
The model file names no subsystems; reactions are grouped by the subsystem or pathway that their identifiers have in BiGG, VMH, KEGG or MetaCyc, so a group may be only a fragment of its pathway.

1. Acylamide aminohydrolase (rxn03869_c), EC 3.5.1.4
   H2O + Benzamide -> NH3 + Benzoate  (cytosol)
   Genes: 1590_._225_._peg_._1484

2. rxn03721 (rxn03721_c), EC 3.1.8.1
   H2O + DNTP <-> H+ + PNP + DETP  (cytosol)
   Genes: 1590_._225_._peg_._2595

3. rxn03837 (rxn03837_c), EC 3.1.8.1
   H2O + Paraoxon <-> H+ + PNP + Diethylphosphoric acid  (cytosol)
   Genes: 1590_._225_._peg_._2595

Genes: 1590_._225_._peg_._1484, 1590_._225_._peg_._2595